Fatty Acid Metabolism in an organism or community that the file does not name
Subsystem of A3R12 (sirno/niche_expansion_data), a genome-scale metabolic model of an organism or community that the file does not name. It holds 7 reactions and 5 genes.
The model file names no subsystems; reactions are grouped by the subsystem or pathway that their identifiers have in BiGG, VMH, KEGG or MetaCyc, so a group may be only a fragment of its pathway.

- H+ + NADPH + O2 + Palmitoyl-CoA (n-C16:0CoA) -> 2 H2O + Hexadecenoyl-CoA (n-C16:1CoA) + NADP+ in the cytosol. Palmitoyl CoA desaturase  n C160CoA   n C161CoA (EC 1.14.19.1), encoded by SEED_fig_6666666_304701_peg_1731.
- H+ + NADPH + O2 + Stearoyl-CoA (n-C18:0CoA) -> 2 H2O + NADP+ + Octadecenoyl-CoA (n-C18:1CoA) in the cytosol. Stearoyl CoA desaturase  n C180CoA   n C181CoA (EC 1.14.19.1), encoded by SEED_fig_6666666_304701_peg_1731.
- ATP + 7 CoA + 6 FAD + 6 H2O + 6 NAD+ + Tetradecanoate (n-C14:0) -> 7 Acetyl-CoA + AMP + 6 FADH2 + 6 H+ + 6 NADH + Diphosphate in the cytosol. Fatty acid oxidation (tetradecanoate), encoded by SEED_fig_6666666_304701_peg_1369 and SEED_fig_6666666_304701_peg_1370 and SEED_fig_6666666_304701_peg_2178 and SEED_fig_6666666_304701_peg_2788.
- ATP + 9 CoA + 7 FAD + 8 H2O + 8 NAD+ + Octadecenoate (n-C18:1) -> 9 Acetyl-CoA + AMP + 7 FADH2 + 8 H+ + 8 NADH + Diphosphate in the cytosol. FAO10, no gene assigned.
- ATP + 8 CoA + 7 FAD + 7 H2O + Hexadecanoate (n-C16:0) + 7 NAD+ -> 8 Acetyl-CoA + AMP + 7 FADH2 + 7 H+ + 7 NADH + Diphosphate in the cytosol. Fatty acid oxidation (n-C16:0), encoded by SEED_fig_6666666_304701_peg_1369 and SEED_fig_6666666_304701_peg_1370 and SEED_fig_6666666_304701_peg_2178 and SEED_fig_6666666_304701_peg_2788.
- ATP + 9 CoA + 8 FAD + 8 H2O + 8 NAD+ + Octadecanoate (n-C18:0) -> 9 Acetyl-CoA + AMP + 8 FADH2 + 8 H+ + 8 NADH + Diphosphate in the cytosol. Fatty acid oxidation (octadecanoate), encoded by SEED_fig_6666666_304701_peg_1369 and SEED_fig_6666666_304701_peg_1370 and SEED_fig_6666666_304701_peg_2178 and SEED_fig_6666666_304701_peg_2788.
- H2O + Phosphatidyl 1D myo inositol -> 1,2-Diacyl-sn-glycerol (dihexadecanoyl, n-C16:0) + H+ + 1D-myo-Inositol 1-phosphate in the cytosol. PLCD, no gene assigned.

Genes: SEED_fig_6666666_304701_peg_1731, SEED_fig_6666666_304701_peg_1369, SEED_fig_6666666_304701_peg_1370, SEED_fig_6666666_304701_peg_2178, SEED_fig_6666666_304701_peg_2788